Organism: Escherichia coli (strain SMS-3-5 / SECEC)
Category: Metabolite Pathway / Metabolic
Propagated by homology from SMP0641535

Description:
Phospholipids are membrane components in E. coli. The major phospholipids of E. coli are phosphatidylethanolamine, phosphatidylglycerol, and cardiolipin. All phospholipids contain sn-glycerol-3-phosphate esterified with fatty acids at the sn-1 and sn-2 positions. The reaction starts from a glycerone phosphate (dihydroxyacetone phosphate) produced in glycolysis. The glycerone phosphate is transformed into an sn-glycerol 3-phosphate (glycerol 3 phosphate) by NADPH-driven glycerol-3-phosphate dehydrogenase. sn-Glycerol 3-phosphate is transformed to a 1-acyl-sn-glycerol 3-phosphate (lysophosphatidic acid). This can be achieved by an sn-glycerol-3-phosphate acyltransferase that interacts either with a long-chain acyl-CoA or with an acyl-[acp]. The 1-acyl-sn-glycerol 3-phosphate is transformed into a 1,2-diacyl-sn-glycerol 3-phosphate (phosphatidic acid) through a 1-acylglycerol-3-phosphate O-acyltransferase. This compound is then converted into a CPD-diacylglycerol through a CTP phosphatidate cytididyltransferase. CPD-diacylglycerol can be transformed either into an L-1-phosphatidylserine or an L-1-phosphatidylglycerol-phosphate through a phosphatidylserine synthase or a phosphatidylglycerophosphate synthase, respectively. The L-1-phosphatidylserine transforms into L-1-phosphatidylethanolamine through a phosphatidylserine decarboxylase. On the other hand, L-1-phosphatidylglycerol-phosphate gets transformed into an L-1-phosphatidyl-glycerol through a phosphatidylglycerophosphatase. These 2 products combine to produce a cardiolipin and an ethanolamine. The L-1 phosphatidyl-glycerol can also interact with cardiolipin synthase resulting in a glycerol and a cardiolipin.

References:
PMID 18708504

Pathway: Cardiolipin Biosynthesis CL(19:0cycw7/10:0(3-OH)/10:0/10:0) (SMP0669480)